A KEGG organism pathway
Organism: Escherichia coli O8 IAI1 (commensal) (Prokaryotes > Bacteria > Enterobacteria > Escherichia)
The steps and any description are KEGG's general ones. This genome's genes are matched to them by orthology.

## Interactions and regulation (reference wiring, genes placed by orthology)
* Key: -> activation, -| inhibition, => induced expression, =| repressed expression, --- binding, -+- dissociation, ..> indirect effect, -/- lost interaction, ... state change.
* ompF -> beta-Lactam antibiotics
* beta-Lactam antibiotics -| mrcA; mrdA; ftsI; the complex of acrB + acrA + tolC
* beta-Lactam antibiotics -> ampG; mppA group (mppA, oppA, oppB, oppC, oppD, oppF) (indirect effect)
* mppA group -> nagZ (indirect effect)
* ampG -> nagZ (indirect effect)
* ompC -> beta-Lactam antibiotics
* ampC -| beta-Lactam antibiotics

## Genes
* ompF (ECIAI1_0970): outer membrane porin 1a (Ia;b;F) [K09476]
* ompC (ECIAI1_2299): outer membrane porin protein C [K09475]
* ampG (ECIAI1_0436): muropeptide transporter [K08218]
* nagZ (ECIAI1_1144): beta N-acetyl-glucosaminidase [K01207; EC 3.2.1.52]
* ampC (ECIAI1_4387): beta-lactamase/D-alanine carboxypeptidase [K01467; EC 3.5.2.6]
* mppA (ECIAI1_1358): murein tripeptide (L-ala-gamma-D-glutamyl-meso-DAP) transporter subunit; periplasmic-binding component of ABC superfamily [K15580]
* oppA (ECIAI1_1262): oligopeptide transporter subunit; periplasmic-binding component of ABC superfamily [K15580]
* oppB (ECIAI1_1263): oligopeptide transporter subunit; membrane component of ABC superfamily [K15581]
* oppC (ECIAI1_1264): oligopeptide transporter subunit; membrane component of ABC superfamily [K15582]
* oppD (ECIAI1_1265): oligopeptide transporter subunit; ATP-binding component of ABC superfamily [K15583]
* oppF (ECIAI1_1266): oligopeptide transporter subunit; ATP-binding component of ABC superfamily [K10823]
* ECIAI1_0274: conserved hypothetical protein [K18148]
* acrA (ECIAI1_0466): multidrug efflux system [K03585]
* acrB (ECIAI1_0465): multidrug efflux system protein [K18138]
* tolC (ECIAI1_3183): transport channel [K12340]
* mrcA (ECIAI1_3535): fused penicillin-binding protein 1a: murein transglycosylase; murein transpeptidase [K05366; EC 2.4.99.28, 3.4.16.4]
* mrdA (ECIAI1_0619): transpeptidase involved in peptidoglycan synthesis (penicillin-binding protein 2) [K05515; EC 3.4.16.4]
* ftsI (ECIAI1_0083): transpeptidase involved in septal peptidoglycan synthesis (penicillin-binding protein 3) [K03587; EC 3.4.16.4]

This pathway is beta-Lactam resistance - Escherichia coli O8 IAI1 (commensal).
KEGG pathway ecr01501
Class: Human Diseases > Drug resistance: antimicrobial
